One subsystem of 38293.0 (lanl/friendlyNets), a genome-scale metabolic model of Photobacterium damselae: 10 reactions and 13 genes.
The model file names no subsystems; reactions are grouped by the subsystem or pathway that their identifiers have in BiGG, VMH, KEGG or MetaCyc, so a group may be only a fragment of its pathway.

1. phosphate:oxaloacetate carboxy-lyase (adding phosphate;phosphoenolpyruvate-forming), EC 4.1.1.31
   Phosphate + Oxaloacetate + H+ <=> H2O + CO2 + Phosphoenolpyruvate  (cytosol)
   Genes: WP_115425879.1

2. (S)-Lactate:ferricytochrome-c 2-oxidoreductase, EC 1.1.2.3
   2 Cytochrome c3+ + L-Lactate <=> Pyruvate + 2 H+ + 2 Cytochrome c2+  (cytosol)
   Genes: WP_154140730.1

3. ATP:pyruvate,water phosphotransferase, EC 2.7.9.2
   H2O + ATP + Pyruvate => Phosphate + AMP + Phosphoenolpyruvate + 3 H+  (cytosol)
   Genes: WP_154140161.1

4. (R)-Lactate:NAD+ oxidoreductase, EC 1.1.1.28
   NAD + D-Lactate <=> NADH + Pyruvate + H+  (cytosol)
   Genes: WP_106341027.1

5. Acetyl phosphate phosphohydrolase, EC 3.6.1.7
   H2O + Acetylphosphate => Phosphate + Acetate + H+  (cytosol)
   Genes: WP_036764004.1 or WP_154140461.1

6. (R)-S-Lactoylglutathione hydrolase, EC 3.1.2.6
   (R)-S-Lactoylglutathione + H2O => GSH + H+ + D-Lactate  (cytosol)
   Genes: WP_005297992.1

7. (R)-S-Lactoylglutathione methylglyoxal-lyase (isomerizing), EC 4.4.1.5
   (R)-S-Lactoylglutathione <=> GSH + 2-Oxopropanal  (cytosol)
   Genes: WP_044180210.1 or WP_036763990.1

8. Acetyl-CoA:formate C-acetyltransferase, EC 2.3.1.54
   Acetyl-CoA + Formate => CoA + Pyruvate  (cytosol)
   Genes: WP_065171648.1

9. acetyl-CoA:glyoxylate C-acetyltransferase (thioester-hydrolysing, carboxymethyl-forming), EC 2.3.3.9, 4.1.3.2
   H2O + Acetyl-CoA + Glyoxalate => CoA + H+ + L-Malate  (cytosol)
   Genes: WP_154140376.1

10. (S)-malate:NAD+ oxidoreductase (decarboxylating), EC 1.1.1.38, 1.1.1.39
   NAD + L-Malate => NADH + CO2 + Pyruvate  (cytosol)
   Genes: WP_154140581.1 or WP_005299202.1

Genes: WP_154140161.1, WP_115425879.1, WP_106341027.1, WP_154140730.1, WP_154140581.1, WP_005299202.1, WP_036764004.1, WP_154140461.1, WP_005297992.1, WP_065171648.1, WP_154140376.1, WP_044180210.1, WP_036763990.1

Subsystem: Pyruvate metabolism